lane122s000516_shovill (franciscozorrilla/soil_auxo): Valine, leucine and isoleucine degradation
Organism: an organism or community that the file does not name
9 reactions and 12 genes.
The model file names no subsystems; reactions are grouped by the subsystem or pathway that their identifiers have in BiGG, VMH, KEGG or MetaCyc, so a group may be only a fragment of its pathway.

- Trans-2-Methylbut-2-enoyl-CoA + H2O -> (S)-3-Hydroxy-2-methylbutyryl-CoA in the cytosol. 2 Methylprop 2 enoyl CoA  2 Methylbut 2 enoyl CoA (EC 4.2.1.17), encoded by contig00002_399 or contig00005_104. Rhea 31119, 31120; KEGG R04204; MetaNetX MNXR97894.
- (S)-3-Hydroxy-2-methylbutyryl-CoA + NAD+ <-> 2-Methyl-3-acetoacetyl-CoA + H+ + NADH in the cytosol. 3 hydroxyacyl CoA dehydrogenase  2 Methylacetoacetyl CoA (EC 1.1.1.178, 1.1.1.35), encoded by contig00005_169. Rhea 13281, 13282; KEGG R04203; MetaNetX MNXR100550.
- 2-Methyl-3-acetoacetyl-CoA + CoA -> Acetyl-CoA + Propanoyl-CoA in the cytosol. 2-Methylacetyl-CoA thiolase (EC 2.3.1.16, 2.3.1.9), encoded by contig00005_170. Rhea 30719, 30720; KEGG R00927; MetaNetX MNXR95195.
- 3-Methylbut-2-enoyl-CoA + ATP + Bicarbonate -> 3-Methylglutaconyl-CoA + ADP + H+ + Phosphate in the cytosol. Methylcrotonoyl-CoA carboxylase (EC 6.4.1.4), encoded by contig00001_414. KEGG R04138; MetaNetX MNXR101411.
- 3-Methylglutaconyl-CoA + H2O <-> Hydroxymethylglutaryl CoA in the cytosol. Methylglutaconyl-CoA hydratase (EC 4.2.1.18), no gene assigned. MetaNetX MNXR101513.
- 4-Methyl-2-oxopentanoate + CoA + NAD+ <-> CO2 + Isovaleryl-CoA + NADH in the cytosol. 2-oxoisovalerate dehydrogenase (acylating; 4-methyl-2-oxopentaoate) (EC 1.2.1.25), encoded by (contig00007_40 and contig00007_41 and contig00007_42) or (contig00002_129 and contig00002_130 and contig00002_131 and contig00002_132). Rhea 25177, 25178; KEGG R01651; MetaNetX MNXR102172.
- 3-Methyl-2-oxobutanoate + CoA + NAD+ -> CO2 + Isobutyryl-CoA + NADH in the cytosol. 2-oxoisovalerate dehydrogenase (acylating; 3-methyl-2-oxobutanoate) (EC 1.2.1.25), encoded by (contig00007_40 and contig00007_41 and contig00007_42) or (contig00002_129 and contig00002_130 and contig00002_131 and contig00002_132). Rhea 13997, 13998; KEGG R01210; MetaNetX MNXR102173.
- FAD + Isobutyryl-CoA <-> 2-Methylprop-2-enoyl-CoA + FADH2 in the cytosol. R02661, no gene assigned.
- (S)-3-Methyl-2-oxopentanoate + CoA + NAD+ -> 2-Methylbutanoyl-CoA + CO2 + NADH in the cytosol. 2-oxoisovalerate dehydrogenase (acylating; 3-methyl-2-oxopentanoate) (EC 1.2.1.25), encoded by (contig00007_40 and contig00007_41 and contig00007_42) or (contig00002_129 and contig00002_130 and contig00002_131 and contig00002_132). Rhea 30907, 30908; MetaNetX MNXR102174.

Genes: contig00002_399, contig00005_104, contig00005_169, contig00005_170, contig00001_414, contig00007_40, contig00007_41, contig00007_42, contig00002_129, contig00002_130, contig00002_131, contig00002_132